Intracellular demand in an organism or community that the file does not name
Subsystem of 17485 (SBRG/Pseudomonas_putida_GEMs), a genome-scale metabolic model of an organism or community that the file does not name. It holds 2 reactions.
The model file names no subsystems; reactions are grouped by the subsystem or pathway that their identifiers have in BiGG, VMH, KEGG or MetaCyc, so a group may be only a fragment of its pathway.

Boundary reactions, cytosol, leaves the system: 5'-deoxyribose; S-Adenosyl-4-methylthio-2-oxobutanoate.